formaldehyde assimilation I (serine pathway) in Pyramidobacter piscolens W5455
Subsystem of Generated by homology with MetaCyc database (JunGeng/Microbiota-D3), a genome-scale metabolic model of Pyramidobacter piscolens W5455. It holds 4 reactions and 6 genes.

reaction | equation | compartment | EC | gene rule | PMID
GLYOHMETRANS-RXN: serine hydroxymethyltransferase;5,10-methylenetetrahydrofolate:glycine hydroxymethyltransferase | L-serine + H4PteGlun <=> glycine + (-)CH2H4folate + H2O | system | 2.1.2.1 | WP_009163784.1 | -
GKI-RXN: glycerate 2-kinase | ATP + (R)-glycerate => 2-phospho-D-glycerate + ADP + H+ | system | 2.7.1.165 | WP_009164715.1 or WP_009165713.1 | -
RXN-15513: 2,3-bisphosphoglycerate-dependent phosphoglycerate mutase | 2-phospho-D-glycerate <=> 3-phospho-D-glycerate | system | 5.4.2.11 | WP_009163561.1 or WP_156797508.1 | -
2PGADEHYDRAT-RXN: enolase;phosphoglycerate enolase;phosphopyruvate hydratase | 2-phospho-D-glycerate <=> phosphoenolpyruvate + H2O | system | 4.2.1.11 | WP_009165504.1 | -